SRR9205705.asm1 (Gibbons-Lab/2021_microbiome_course_data): Xenobiotic tolerance
Organism: an organism or community that the file does not name
11 reactions and 3 genes.
The model file names no subsystems; reactions are grouped by the subsystem or pathway that their identifiers have in BiGG, VMH, KEGG or MetaCyc, so a group may be only a fragment of its pathway.

reaction | equation | compartment | EC | gene rule | PMID
TNT nitroreductase 4 Hydroxylamino 2 6 dinitrotoluene | H+ + 2 NADPH + 2 4 6 Trinitrotoluene -> 4 Hydroxylamino 2 6 dinitrotoluene + H2O + 2 NADP+ | cytosol | - | k141_75_153 | -
2 4 6 dinitrotoluene meisenheimer dihydrideTNT derived hydroxylamines condensation | 4 Hydroxylamino 2 6 dinitrotoluene + 2 4 6 trinitrotoluene Meisenheimer dihydride complex -> N N bis 3 5 dinitrotolyl amine + H2O + Nitrite | cytosol | - | none (spontaneous) | -
N N bis 3 5 dinitrotolyl  amine extrusion pump | N N bis 3 5 dinitrotolyl amine [cytosol] + H+ [periplasm] -> N N bis 3 5 dinitrotolyl amine [extracellular space] + H+ [cytosol] | several | - | k141_45_71 and k141_47_47 | -
TNT nitroreductase 4 Hydroxylamino 2 6 dinitrotoluene | H+ + 2 NADH + 2 4 6 Trinitrotoluene -> 4 Hydroxylamino 2 6 dinitrotoluene + H2O + 2 NAD+ | cytosol | - | k141_75_153 | -
TNT nitroreductase 2 Hydroxylamino 4 6 dinitrotoluene | H+ + 2 NADPH + 2 4 6 Trinitrotoluene -> 2 Hydroxylamino 4 6 dinitrotoluene + H2O + 2 NADP+ | cytosol | - | k141_75_153 | -
2 4 6 dinitrotoluene meisenheimer dihydrideTNT derived hydroxylamines condensation | 2 Hydroxylamino 4 6 dinitrotoluene + 2 4 6 trinitrotoluene Meisenheimer dihydride complex -> N 2 methyl 3 5 dinitrophenyl 4 methyl 3 5 dinitroaniline + H2O + Nitrite | cytosol | - | none (spontaneous) | -
N  2 methyl 3 5 dinitrophenyl  4 methyl 3 5 dinitroaniline extrusion pump | N 2 methyl 3 5 dinitrophenyl 4 methyl 3 5 dinitroaniline [cytosol] + H+ [periplasm] -> N 2 methyl 3 5 dinitrophenyl 4 methyl 3 5 dinitroaniline [extracellular space] + H+ [cytosol] | several | - | k141_45_71 and k141_47_47 | -
TNT nitroreductase 2 Hydroxylamino 4 6 dinitrotoluene | H+ + 2 NADH + 2 4 6 Trinitrotoluene -> 2 Hydroxylamino 4 6 dinitrotoluene + H2O + 2 NAD+ | cytosol | - | k141_75_153 | -
TNT nitroreductase Meisenheimer monohydride complex forming | H+ + NADPH + 2 2 4 6 Trinitrotoluene -> NADP+ + 2 2 4 6 Trinitrotoluene Meisenheimer monohydride complex | cytosol | - | - | -
TNT nitroreductase Meisenheimer dihydride complex forming | H+ + NADPH + 2 2 4 6 Trinitrotoluene Meisenheimer monohydride complex -> NADP+ + 2 2 4 6 trinitrotoluene Meisenheimer dihydride complex | cytosol | - | - | -
2 4 6 trinitrotoluene extrusion pump | H+ [periplasm] + 2 4 6 Trinitrotoluene [cytosol] -> H+ [cytosol] + 2 4 6 Trinitrotoluene [extracellular space] | several | - | k141_45_71 and k141_47_47 | -

Genes: k141_45_71, k141_47_47, k141_75_153